One subsystem of AGORA2 Streptococcus mutans TCI 256, a genome-scale metabolic model of Streptococcus mutans TCI 256, version 2.01: 6 reactions and 10 genes.

reaction | equation | compartment | EC | gene rule | PMID
D-Glyceraldehyde 3-phosphate phosphatase | L-arginine + Glyceraldehyde 3-phosphate <-> H+ + L-N2-(2-Carboxyethyl)arginine + phosphate | cytosol | - | WP_002266964.1 or murA or KAU_RS0107045 or KAU_RS0106830 | -
Carboxylic Acid Dissociation | CO2 + H2O <-> H+ + Bicarbonate | cytosol | 4.2.1.1 | (I6L88_RS01765 or KAU_RS0101430 or KAU_RS0107125) or WP_002262519.1 | -
alcohol:NAD+ oxidoreductase | 2-Hydroxymethylnaphthalene + NAD+ <-> 2-Naphthaldehyde + H+ + NADH | cytosol | - | KAU_RS0108300 or KAU_RS0100660 | -
alcohol:NAD+ oxidoreductase | 1-Hydroxymethylnaphthalene + NAD+ <-> 1-Naphthaldehyde + H+ + NADH | cytosol | - | KAU_RS0100660 or KAU_RS0108300 | -
primary_alcohol:NAD+ oxidoreductase | Primary alcohol + NAD+ <-> Aldehyde + H+ + NADH | cytosol | - | KAU_RS0100660 or KAU_RS0108300 | -
Secondary_alcohol:NAD+ oxidoreductase | Secondary alcohol + NAD+ <-> H+ + Ketone + NADH | cytosol | - | KAU_RS0100660 or KAU_RS0108300 | -

Subsystem: Miscellaneous